One subsystem of GCF_016697325.1 (pascalaldo/bigg_models_data), a genome-scale metabolic model of an organism or community that the file does not name: 18 reactions and 2 genes.
The model file names no subsystems; reactions are grouped by the subsystem or pathway that their identifiers have in BiGG, VMH, KEGG or MetaCyc, so a group may be only a fragment of its pathway.

reaction | equation | compartment | EC | gene rule | PMID
Aminopeptidase  Ala His | L alaninylhistidine + H2O => L-Alanine + L-Histidine | cytosol | - | CLOINNGCF_016697325_12385 | -
Aminopeptidase  Ala Leu | L alaninylleucine + H2O => L-Alanine + L-Leucine | cytosol | - | CLOINNGCF_016697325_12385 | -
Hydrolysis of Leucylleucine in the small intestine for cellular uptake | H2O + Leucylleucine <=> 2 L-Leucine | cytosol | 3.4.13 | CLOINNGCF_016697325_12385 | -
Aminopeptidase  Ala Thr | L alaninylthreonine + H2O => L-Alanine + L-Threonine | cytosol | - | CLOINNGCF_016697325_12385 | -
Aminopeptidase  Ala Trp | L alaninyltryptophan + H2O => L-Alanine + L-Tryptophan | cytosol | - | CLOINNGCF_016697325_12385 | -
Aminopeptidase  Gly Gln | L glycinylglutamine + H2O => L-Glutamine + Glycine | cytosol | - | CLOINNGCF_016697325_12385 | -
Aminopeptidase  Gly Glu | L glycinylglutamate + H2O => L-Glutamate + Glycine | cytosol | - | CLOINNGCF_016697325_12385 | -
Aminopeptidase  Gly Met | L Glycinylmethionine + H2O => Glycine + L-Methionine | cytosol | - | CLOINNGCF_016697325_12385 | -
Aminopeptidase  Gly Ser | L glycinylserine + H2O => Glycine + L-Serine | cytosol | - | CLOINNGCF_016697325_12385 | -
Aminopeptidase  His Gly | H2O + L histidinylglycine => Glycine + L-Histidine | cytosol | - | CLOINNGCF_016697325_12385 | -
Aminopeptidase  His His | H2O + L histidinylhistidine => 2 L-Histidine | cytosol | - | CLOINNGCF_016697325_12385 | -
Beta Alaninamide amidohydrolase | Beta Alaninamide + H2O => Beta-Alanine + Ammonium | cytosol | - | CLOINNGCF_016697325_12935 | -
Beta alanine L alanine dipeptidase | Beta alanylL alanine + H2O => D-Alanine + L-Alanine | cytosol | - | CLOINNGCF_016697325_12935 | -
Beta alanine beta alanine dipeptidase | Beta alanyl beta alanine + H2O => 2 D-Alanine | cytosol | - | CLOINNGCF_016697325_12935 | -
Beta alanine L glycine dipeptidase | Beta alanylL glycine + H2O => D-Alanine + Glycine | cytosol | - | CLOINNGCF_016697325_12935 | -
Beta alanine L leucine dipeptidase | Beta alanylL leucine + H2O => D-Alanine + L-Leucine | cytosol | - | CLOINNGCF_016697325_12935 | -
Hydrolysis of glycylycine for uptake | Glycylglycine + H2O => 2 Glycine | cytosol | - | CLOINNGCF_016697325_12385 | -
Hydrolysis of glycylphenylalanine | Glycylphenylalanine + H2O => Glycine + L-Phenylalanine | cytosol | 3.4.11.2 | CLOINNGCF_016697325_12385 | -

Genes: CLOINNGCF_016697325_12385, CLOINNGCF_016697325_12935

Subsystem: Alternate Carbon and Nitrogen source, Dipeptide Metabolism